Butanoate metabolism in Limosilactobacillus reuteri
Subsystem of Lactobacillus reuteri strain 111f (Tjmoutinho/Lactobacillus), a genome-scale metabolic model of Limosilactobacillus reuteri. It holds 3 reactions and 2 genes.
The model file names no subsystems; reactions are grouped by the subsystem or pathway that their identifiers have in BiGG, VMH, KEGG or MetaCyc, so a group may be only a fragment of its pathway.

- NAD + BDOH ⇌ NADH + H+ + ACTN in the cytosol. (R,R)-Butane-2,3-diol:NAD+ oxidoreductase (EC 1.1.1.4), encoded by 1598_._334_._peg_._1044.
- ACTN ⇌ (S)-Acetoin in the cytosol. (R)-Acetoin racemase (EC 5.1.2.4), encoded by 1598_._334_._peg_._1488.
- NAD + ACTN ⇌ NADH + H+ + DTYL in the cytosol. Acetoin:NAD+ oxidoreductase (EC 1.1.1.-, 1.1.1.304, 1.1.1.5), encoded by 1598_._334_._peg_._1044.